# Biosynthesis of secondary metabolites - Gulosibacter molinativorax (part 2 of 2)
KEGG pathway gmn01110
Organism: Gulosibacter molinativorax (Prokaryotes > Bacteria > Actinomycetota > Gulosibacter)
Derived from the reference map by orthology, which does not show that the pathway is active here.

Further reactions:
Acyl-carrier protein + Malonyl-CoA <=> Malonyl-[acyl-carrier protein]. Malonyl-CoA + Acyl-carrier protein <=> CoA + Malonyl-[acyl-carrier protein] (R01626, EC 2.3.1.39). Catalysed by [acyl-carrier-protein] S-malonyltransferase: fabD (GMOLON4_1027).
Acetyl-CoA <=> Malonyl-CoA. ATP + Acetyl-CoA + HCO3- <=> ADP + Orthophosphate + Malonyl-CoA (R00742, EC 6.4.1.2). Catalysed by acetyl-CoA carboxylase, biotin carboxylase subunit: accC (GMOLON4_3209); acetyl-CoA carboxylase biotin carboxyl carrier protein: accB (GMOLON4_3208); acetyl-CoA/propionyl-CoA/long-chain acyl-CoA carboxylase, biotin carboxylase, biotin carboxyl carrier protein: accC (GMOLON4_2925).
Acetate <=> Acetyl-CoA. ATP + Acetate + CoA <=> AMP + Diphosphate + Acetyl-CoA (R00235, EC 6.2.1.1). Catalysed by acetyl-CoA synthetase: acs (GMOLON4_1316), acsA (GMOLON4_2860).
Propanoyl-CoA + Acetyl-CoA <=> 2-Methylacetoacetyl-CoA. Propanoyl-CoA + Acetyl-CoA <=> CoA + 2-Methylacetoacetyl-CoA (R00927, EC 2.3.1.16). Catalysed by acetyl-CoA acyltransferase: atoB, fadA.
cis-beta-D-Glucosyl-2-hydroxycinnamate <=> cis-2-Hydroxycinnamate. cis-beta-D-Glucosyl-2-hydroxycinnamate + H2O <=> cis-2-Hydroxycinnamate + D-Glucose (R04998, EC 3.2.1.21). Catalysed by beta-glucosidase: bglB (GMOLON4_1857).
Acetaldehyde <=> Acetate. Acetaldehyde + NADP+ + H2O <=> Acetate + NADPH + H+ (R00711, EC 1.2.1.-). Catalysed by aldehyde dehydrogenase: thcA (GMOLON4_744).
Malonyl-CoA <=> Dodecanoyl-[acyl-carrier protein]. Malonyl-CoA + Acetyl-CoA <=> Dodecanoyl-[acyl-carrier protein] (R11671). Catalysed by 3-oxoacyl-[acyl-carrier protein] reductase: fabG (GMOLON4_2203), fabG (GMOLON4_783); [acyl-carrier-protein] S-malonyltransferase: fabD.
L-Aspartate <=> Oxaloacetate. L-Aspartate + 2-Oxoglutarate <=> Oxaloacetate + L-Glutamate (R00355, EC 2.6.1.1). Catalysed by aspartate aminotransferase: aspC.
Pyruvate <=> Phosphoenolpyruvate. ATP + Pyruvate <=> ADP + Phosphoenolpyruvate (R00200, EC 2.7.1.40). Catalysed by pyruvate kinase: pykA (GMOLON4_735).
Pyruvate <=> Acetyl-CoA. Pyruvate + CoA + NAD+ <=> Acetyl-CoA + CO2 + NADH + H+ (R00209, EC 1.2.1.104). Catalysed by pyruvate dehydrogenase E1 component: aceE (GMOLON4_1025); dihydrolipoyl dehydrogenase: lpdB; pyruvate dehydrogenase E2 component (dihydrolipoyllysine-residue acetyltransferase): aceF (GMOLON4_865).
Oxaloacetate <=> Phosphoenolpyruvate. GTP + Oxaloacetate <=> GDP + Phosphoenolpyruvate + CO2 (R00431, EC 4.1.1.32). Catalysed by phosphoenolpyruvate carboxykinase (GTP): pckG (GMOLON4_229), pckG (GMOLON4_946).
Oxaloacetate <=> Phosphoenolpyruvate. ITP + Oxaloacetate <=> IDP + Phosphoenolpyruvate + CO2 (R00726, EC 4.1.1.32). Catalysed by phosphoenolpyruvate carboxykinase (GTP): pckG.
L-Tyrosine <=> 3-(4-Hydroxyphenyl)pyruvate. L-Tyrosine + 2-Oxoglutarate <=> 3-(4-Hydroxyphenyl)pyruvate + L-Glutamate (R00734, EC 2.6.1.1, 2.6.1.9). Catalysed by aspartate aminotransferase: aspC; histidinol-phosphate aminotransferase: pat, hisC.
Isopentenyl diphosphate + Geranyl diphosphate <=> 2-cis,6-trans-Farnesyl diphosphate. Geranyl diphosphate + Isopentenyl diphosphate <=> 2-cis,6-trans-Farnesyl diphosphate + Diphosphate (R08528, EC 2.5.1.68). Catalysed by short-chain Z-isoprenyl diphosphate synthase: uppS (GMOLON4_1436).
Dimethylallyl diphosphate <=> tRNA containing 6-isopentenyladenosine. Dimethylallyl diphosphate + tRNA adenine <=> Diphosphate + tRNA containing 6-isopentenyladenosine (R01122, EC 2.5.1.75). Catalysed by tRNA dimethylallyltransferase: miaA (GMOLON4_335).
Dimethylallyl diphosphate <=> 1-Hydroxy-2-methyl-2-butenyl 4-diphosphate. Dimethylallyl diphosphate + 2 Oxidized ferredoxin + H2O <=> 1-Hydroxy-2-methyl-2-butenyl 4-diphosphate + 2 Reduced ferredoxin + 2 H+ (R08210, EC 1.17.7.4). Catalysed by 4-hydroxy-3-methylbut-2-en-1-yl diphosphate reductase: ispH.
Menaquinone <=> Menaquinol. Menaquinone + H+ + NADH <=> Menaquinol + NAD+ (R02964, EC 1.6.5.2). Catalysed by NAD(P)H dehydrogenase (quinone): qorB (GMOLON4_1656).
Phylloquinol <=> Phylloquinone. Phylloquinone + NADH + H+ <=> Phylloquinol + NAD+ (R03816, EC 1.6.5.2). Catalysed by NAD(P)H dehydrogenase (quinone): qorB.
2-Oxoglutarate <=> Succinyl-CoA. 2-Oxoglutarate + CoA + NAD+ <=> Succinyl-CoA + CO2 + NADH + H+ (R08549, EC 1.2.1.105). Catalysed by dihydrolipoyl dehydrogenase: lpdB; multifunctional 2-oxoglutarate metabolism enzyme: kgd (GMOLON4_1176), kgd (GMOLON4_444).
L-Glutamate <=> 2-Oxoglutarate. 2 L-Glutamate + NADP+ <=> L-Glutamine + 2-Oxoglutarate + NADPH + H+ (R00114, EC 1.4.1.13). Catalysed by glutamate synthase (NADPH) large chain: gltB (GMOLON4_95); glutamate synthase (NADPH) small chain: gltD (GMOLON4_94).
L-Glutamate <=> L-Glutamyl 5-phosphate. ATP + L-Glutamate <=> ADP + L-Glutamyl 5-phosphate (R00239, EC 2.7.2.11). Catalysed by glutamate 5-kinase: proB (GMOLON4_1041).
L-Glutamate <=> N-Acetyl-L-glutamate. Acetyl-CoA + L-Glutamate <=> CoA + N-Acetyl-L-glutamate (R00259, EC 2.3.1.1). Catalysed by amino-acid N-acetyltransferase: argA (GMOLON4_2017); glutamate N-acetyltransferase / amino-acid N-acetyltransferase: argJ (GMOLON4_361).
N-Acetyl-L-glutamate <=> N-Acetyl-L-glutamate 5-phosphate. ATP + N-Acetyl-L-glutamate <=> ADP + N-Acetyl-L-glutamate 5-phosphate (R02649, EC 2.7.2.8). Catalysed by acetylglutamate kinase: argB (GMOLON4_362).
Uroporphyrinogen I <=> Coproporphyrinogen I. Uroporphyrinogen I <=> Coproporphyrinogen I + 4 CO2 (R04972, EC 4.1.1.37). Catalysed by uroporphyrinogen decarboxylase: hemE.
Heme <=> Heme O. Heme + H2O + trans,trans-Farnesyl diphosphate <=> Heme O + Diphosphate (R07411, EC 2.5.1.141). Catalysed by heme o synthase: ctaB (GMOLON4_765).
Heme O <=> Heme A. Heme O + H2O + 2 Acceptor <=> Heme A + 2 Reduced acceptor (R07412, EC 1.17.99.9). Catalysed by heme a synthase: ctaA (GMOLON4_767).
3-Phospho-D-glycerate <=> 3-Phospho-D-glyceroyl phosphate. ATP + 3-Phospho-D-glycerate <=> ADP + 3-Phospho-D-glyceroyl phosphate (R01512, EC 2.7.2.3). Catalysed by phosphoglycerate kinase: pgk (GMOLON4_756).
3-Phospho-D-glycerate <=> 3-Phosphonooxypyruvate. 3-Phospho-D-glycerate + NAD+ <=> 3-Phosphonooxypyruvate + NADH + H+ (R01513, EC 1.1.1.95). Catalysed by D-3-phosphoglycerate dehydrogenase / 2-oxoglutarate reductase: serA (GMOLON4_2352).
L-Serine <=> Pyruvate. L-Serine <=> Pyruvate + Ammonia (R00220, EC 4.3.1.19). Catalysed by threonine dehydratase: ilvA (GMOLON4_1441).
L-Serine <=> O-Phospho-L-serine. O-Phospho-L-serine + H2O <=> L-Serine + Orthophosphate (R00582, EC 3.1.3.3). Catalysed by phosphoserine phosphatase: serB (GMOLON4_784).
O-Phospho-L-serine <=> 3-Phosphonooxypyruvate. O-Phospho-L-serine + 2-Oxoglutarate <=> 3-Phosphonooxypyruvate + L-Glutamate (R04173, EC 2.6.1.52). Catalysed by phosphoserine aminotransferase: serC (GMOLON4_3233).
2-(2'-Methylthio)ethylmalic acid <=> 3-(2'-Methylthio)ethylmalic acid (R08620, EC 4.2.1.170). Catalysed by 3-isopropylmalate/(R)-2-methylmalate dehydratase large subunit: leuC.
2-Oxo-5-methylthiopentanoic acid <=> Homomethionine. 2-Oxo-5-methylthiopentanoic acid + L-Amino acid <=> Homomethionine + 2-Oxo acid (R08622, EC 2.6.1.-). Catalysed by branched-chain amino acid aminotransferase: ilvE.
L-Homocysteine <=> L-Methionine. 5-Methyltetrahydropteroyltri-L-glutamate + L-Homocysteine <=> Tetrahydropteroyltri-L-glutamate + L-Methionine (R04405, EC 2.1.1.14). Catalysed by 5-methyltetrahydropteroyltriglutamate--homocysteine methyltransferase: yhcE (GMOLON4_1202), metE (GMOLON4_1539).
D-Glycerate <=> 2-Phospho-D-glycerate. D-Glycerate + ATP <=> 2-Phospho-D-glycerate + ADP (R08572, EC 2.7.1.165). Catalysed by glycerate 2-kinase: garK (GMOLON4_2243).
2-Phospho-D-glycerate <=> Phosphoenolpyruvate. 2-Phospho-D-glycerate <=> Phosphoenolpyruvate + H2O (R00658, EC 4.2.1.11). Catalysed by enolase 1/2/3: eno (GMOLON4_1451).
2-Phospho-D-glycerate <=> 3-Phospho-D-glycerate (R01518, EC 5.4.2.11). Catalysed by 2,3-bisphosphoglycerate-dependent phosphoglycerate mutase: gpmA (GMOLON4_3183).
Ammonia <=> L-Glutamine. L-Glutamine + H2O <=> L-Glutamate + Ammonia (R00256, EC 3.5.1.2, 6.3.5.5). Catalysed by glutaminase: glsA (GMOLON4_779); carbamoyl-phosphate synthase large subunit: carB; carbamoyl-phosphate synthase small subunit: carA; phosphoribosylformylglycinamidine synthase subunit PurQ / glutaminase: purQ (GMOLON4_2219).
L-Proline <=> (S)-1-Pyrroline-5-carboxylate. L-Proline + Quinone <=> (S)-1-Pyrroline-5-carboxylate + Hydroquinone (R01253, EC 1.5.5.2). Catalysed by RHH-type transcriptional regulator, proline utilization regulon repressor / proline dehydrogenase / delta 1-pyrroline-5-carboxylate dehydrogenase: putA (GMOLON4_1951).
ATP + Glycerol <=> ADP + sn-Glycerol 3-phosphate (R00847, EC 2.7.1.30). Catalysed by glycerol kinase: glpK (GMOLON4_3121).
Links sn-Glycerol 3-phosphate and Glycerol. sn-Glycerol 3-phosphate + H2O <=> Glycerol + Orthophosphate (R00841, EC 3.1.3.21). Catalysed by glycerol-1-phosphatase: yutF (GMOLON4_377).
Phosphatidate <=> CDP-diacylglycerol. CTP + Phosphatidate <=> Diphosphate + CDP-diacylglycerol (R01799, EC 2.7.7.41). Catalysed by phosphatidate cytidylyltransferase: cdsA (GMOLON4_1345).
Phosphatidate <=> 1-Acyl-sn-glycerol 3-phosphate. Phosphatidate + CoA <=> 1-Acyl-sn-glycerol 3-phosphate + Acyl-CoA (R02241, EC 2.3.1.51). Catalysed by 1-acyl-sn-glycerol-3-phosphate acyltransferase: plsC (GMOLON4_576).
Links 1,2-Diacyl-sn-glycerol and Sulfoquinovosyldiacylglycerol. UDP-6-sulfoquinovose + 1,2-Diacyl-sn-glycerol <=> Sulfoquinovosyldiacylglycerol + UDP (R06867). Catalysed by sulfoquinovosyltransferase: sqdX (GMOLON4_2346).
ADP <=> ATP. ATP + NDP <=> ADP + Nucleoside triphosphate (R00331, EC 2.7.4.6). Catalysed by nucleoside-diphosphate kinase: ndk (GMOLON4_242).
L-Ornithine <=> L-Glutamate 5-semialdehyde. L-Ornithine + 2-Oxoglutarate <=> L-Glutamate 5-semialdehyde + L-Glutamate (R00667, EC 2.6.1.13). Catalysed by ornithine--oxo-acid transaminase: rocD (GMOLON4_2580).
L-Glutamate 5-semialdehyde <=> L-Glutamyl 5-phosphate. L-Glutamate 5-semialdehyde + Orthophosphate + NADP+ <=> L-Glutamyl 5-phosphate + NADPH + H+ (R03313, EC 1.2.1.41). Catalysed by glutamate-5-semialdehyde dehydrogenase: proA (GMOLON4_1040).
N-Acetyl-L-glutamate 5-semialdehyde <=> N-Acetyl-L-glutamate 5-phosphate. N-Acetyl-L-glutamate 5-semialdehyde + Orthophosphate + NADP+ <=> N-Acetyl-L-glutamate 5-phosphate + NADPH + H+ (R03443, EC 1.2.1.38). Catalysed by N-acetyl-gamma-glutamyl-phosphate reductase: argC (GMOLON4_360).
sn-Glycerol 3-phosphate <=> Glycerone phosphate. sn-Glycerol 3-phosphate + NAD+ <=> Glycerone phosphate + NADH + H+ (R00842, EC 1.1.1.94). Catalysed by glycerol-3-phosphate dehydrogenase (NAD(P)+): gpsA (GMOLON4_1756).
sn-Glycerol 3-phosphate <=> Glycerone phosphate. sn-Glycerol 3-phosphate + NADP+ <=> Glycerone phosphate + NADPH + H+ (R00844, EC 1.1.1.94). Catalysed by glycerol-3-phosphate dehydrogenase (NAD(P)+): gpsA.
sn-Glycerol 3-phosphate <=> Glycerone phosphate. sn-Glycerol 3-phosphate + FAD <=> Glycerone phosphate + FADH2 (R00848, EC 1.1.5.3). Catalysed by glycerol-3-phosphate dehydrogenase: glpD (GMOLON4_2161).
D-Ribulose 5-phosphate <=> D-Xylulose 5-phosphate (R01529, EC 5.1.3.1). Catalysed by ribulose-phosphate 3-epimerase: rpe (GMOLON4_724).
2-Polyprenyl-6-methoxy-1,4-benzoquinone <=> 2-Polyprenyl-3-methyl-6-methoxy-1,4-benzoquinone. 2-Polyprenyl-6-methoxy-1,4-benzoquinone + S-Adenosyl-L-methionine <=> 2-Polyprenyl-3-methyl-6-methoxy-1,4-benzoquinone + S-Adenosyl-L-homocysteine (R08774). Catalysed by demethylmenaquinone methyltransferase / 2-methoxy-6-polyprenyl-1,4-benzoquinol methylase: menG.
D-Fructose 1,6-bisphosphate <=> Glycerone phosphate + D-Glyceraldehyde 3-phosphate (R01068, EC 4.1.2.13). Catalysed by fructose-bisphosphate aldolase, class II: fba (GMOLON4_1427).
D-Glyceraldehyde 3-phosphate <=> Glycerone phosphate (R01015, EC 5.3.1.1). Catalysed by triosephosphate isomerase (TIM): tpiA (GMOLON4_757).
D-Glyceraldehyde 3-phosphate <=> 3-Phospho-D-glyceroyl phosphate. D-Glyceraldehyde 3-phosphate + Orthophosphate + NAD+ <=> 3-Phospho-D-glyceroyl phosphate + NADH + H+ (R01061, EC 1.2.1.12). Catalysed by glyceraldehyde 3-phosphate dehydrogenase (phosphorylating): gap2 (GMOLON4_394), gapA (GMOLON4_755).
D-Glyceraldehyde 3-phosphate + D-Fructose 6-phosphate <=> D-Erythrose 4-phosphate + D-Xylulose 5-phosphate. D-Fructose 6-phosphate + D-Glyceraldehyde 3-phosphate <=> D-Erythrose 4-phosphate + D-Xylulose 5-phosphate (R01067, EC 2.2.1.1). Catalysed by transketolase: tkt (GMOLON4_764).
D-Glyceraldehyde 3-phosphate + Sedoheptulose 7-phosphate <=> D-Xylulose 5-phosphate + D-Ribose 5-phosphate. Sedoheptulose 7-phosphate + D-Glyceraldehyde 3-phosphate <=> D-Ribose 5-phosphate + D-Xylulose 5-phosphate (R01641, EC 2.2.1.1). Catalysed by transketolase: tkt.
D-Ribose 5-phosphate <=> 5-Phospho-alpha-D-ribose 1-diphosphate. ATP + D-Ribose 5-phosphate <=> AMP + 5-Phospho-alpha-D-ribose 1-diphosphate (R01049, EC 2.7.6.1). Catalysed by ribose-phosphate pyrophosphokinase: prs (GMOLON4_1465).
D-Ribose 5-phosphate <=> D-Ribulose 5-phosphate (R01056, EC 5.3.1.6). Catalysed by ribose 5-phosphate isomerase B: rpiB (GMOLON4_111).
D-Glyceraldehyde 3-phosphate + Sedoheptulose 7-phosphate <=> D-Erythrose 4-phosphate + D-Fructose 6-phosphate. Sedoheptulose 7-phosphate + D-Glyceraldehyde 3-phosphate <=> D-Erythrose 4-phosphate + D-Fructose 6-phosphate (R08575, EC 2.2.1.2). Catalysed by transaldolase: tal (GMOLON4_763).
D-Fructose 6-phosphate <=> D-Fructose 1,6-bisphosphate. D-Fructose 1,6-bisphosphate + H2O <=> D-Fructose 6-phosphate + Orthophosphate (R00762, EC 3.1.3.11). Catalysed by fructose-1,6-bisphosphatase II: glpX (GMOLON4_1426).
L-2-Aminoadipate <=> 2-Oxoadipate. L-2-Aminoadipate + 2-Oxoglutarate <=> 2-Oxoadipate + L-Glutamate (R01939, EC 2.6.1.39). Catalysed by 2-aminoadipate transaminase: avtA.
2-Oxoadipate <=> Glutaryl-CoA. 2-Oxoadipate + CoA + NAD+ <=> Glutaryl-CoA + CO2 + NADH + H+ (R01933, EC 1.2.1.-). Catalysed by dihydrolipoyl dehydrogenase: lpdB.
Glutaryl-CoA <=> Crotonoyl-CoA. Glutaryl-CoA + Electron-transferring flavoprotein <=> Crotonoyl-CoA + Reduced electron-transferring flavoprotein + CO2 (R02488, EC 1.3.8.6). Catalysed by glutaryl-CoA dehydrogenase: gcdH (GMOLON4_1238), acd (GMOLON4_2106), mmgC (GMOLON4_304), gcdH (GMOLON4_3043), mmgC (GMOLON4_886).
Indole <=> L-Tryptophan. L-Serine + Indole <=> L-Tryptophan + H2O (R00674, EC 4.2.1.20). Catalysed by tryptophan synthase alpha chain: trpA; tryptophan synthase beta chain: trpB.
meso-2,6-Diaminoheptanedioate <=> L-2-Amino-6-oxoheptanedioate. meso-2,6-Diaminoheptanedioate + NADP+ + H2O <=> L-2-Amino-6-oxoheptanedioate + Ammonia + NADPH + H+ (R02755, EC 1.4.1.16). Catalysed by diaminopimelate dehydrogenase: ddh (GMOLON4_1340).
Urea <=> Urea-1-carboxylate. ATP + Urea + HCO3- <=> ADP + Orthophosphate + Urea-1-carboxylate (R00774, EC 6.3.4.6). Catalysed by urea/guanidine carboxylase: kipI (GMOLON4_3210).
L-Arginine <=> Agmatine. L-Arginine <=> Agmatine + CO2 (R00566, EC 4.1.1.19). Catalysed by arginine decarboxylase: ldcC (GMOLON4_371).
Agmatine <=> N-Carbamoylputrescine. Agmatine + H2O <=> N-Carbamoylputrescine + Ammonia (R01416, EC 3.5.3.12). Catalysed by agmatine deiminase: aguA (GMOLON4_431).
Propanoyl-CoA <=> (S)-Methylmalonyl-CoA. ATP + Propanoyl-CoA + HCO3- <=> ADP + Orthophosphate + (S)-Methylmalonyl-CoA (R01859, EC 6.4.1.3). Catalysed by acetyl-CoA/propionyl-CoA/long-chain acyl-CoA carboxylase, biotin carboxylase, biotin carboxyl carrier protein: accC; propionyl-CoA/long-chain acyl-CoA carboxylase carboxyl transferase subunit: pccB (GMOLON4_2933).
Prephenate <=> 3-(4-Hydroxyphenyl)pyruvate. Prephenate + NAD+ <=> 3-(4-Hydroxyphenyl)pyruvate + CO2 + NADH + H+ (R01728, EC 1.3.1.12). Catalysed by prephenate dehydrogenase: tyrA (GMOLON4_391).
Isocitrate <=> Oxalosuccinate. Isocitrate + NADP+ <=> Oxalosuccinate + NADPH + H+ (R01899, EC 1.1.1.42). Catalysed by isocitrate dehydrogenase: icd (GMOLON4_3118).
Oxalosuccinate <=> 2-Oxoglutarate. Oxalosuccinate <=> 2-Oxoglutarate + CO2 (R00268, EC 1.1.1.42). Catalysed by isocitrate dehydrogenase: icd.
(S)-Malate <=> Oxaloacetate. (S)-Malate + Quinone <=> Oxaloacetate + Hydroquinone (R00361, EC 1.1.5.4). Catalysed by malate dehydrogenase (quinone): mqo (GMOLON4_2844).
(S)-Malate <=> Fumarate. (S)-Malate <=> Fumarate + H2O (R01082, EC 4.2.1.2). Catalysed by fumarate hydratase, class II: aspA (GMOLON4_1433).
D-Glucose 1-phosphate <=> alpha-D-Glucose 6-phosphate (R00959, EC 5.4.2.2). Catalysed by phosphoglucomutase: pgm (GMOLON4_2593).
alpha-D-Glucose 6-phosphate <=> beta-D-Glucose 6-phosphate (R02739, EC 5.3.1.9). Catalysed by glucose-6-phosphate isomerase: pgi (GMOLON4_762).
beta-D-Glucose 6-phosphate <=> D-Glucono-1,5-lactone 6-phosphate. beta-D-Glucose 6-phosphate + NADP+ <=> D-Glucono-1,5-lactone 6-phosphate + NADPH + H+ (R02736, EC 1.1.1.363, 1.1.1.49). Catalysed by glucose-6-phosphate 1-dehydrogenase: zwf (GMOLON4_761).
6-Phospho-D-gluconate <=> D-Ribulose 5-phosphate. 6-Phospho-D-gluconate + NADP+ <=> D-Ribulose 5-phosphate + CO2 + NADPH + H+ (R01528, EC 1.1.1.44). Catalysed by 6-phosphogluconate dehydrogenase: gnd (GMOLON4_1462).
6-Phospho-D-gluconate <=> D-Ribulose 5-phosphate. 6-Phospho-D-gluconate + NAD+ <=> D-Ribulose 5-phosphate + CO2 + NADH + H+ (R10221, EC 1.1.1.343). Catalysed by 6-phosphogluconate dehydrogenase: gnd.
beta-D-Glucose 6-phosphate <=> D-Glucono-1,5-lactone 6-phosphate. beta-D-Glucose 6-phosphate + NAD+ <=> D-Glucono-1,5-lactone 6-phosphate + NADH + H+ (R10907, EC 1.1.1.363). Catalysed by glucose-6-phosphate 1-dehydrogenase: zwf.
alpha-D-Glucose 6-phosphate <=> beta-D-Fructose 6-phosphate (R02740, EC 5.3.1.9). Catalysed by glucose-6-phosphate isomerase: pgi.
alpha-D-Glucose 6-phosphate <=> D-Fructose 6-phosphate (R13199, EC 5.3.1.9). Catalysed by glucose-6-phosphate isomerase: pgi.
D-Glucose 1-phosphate <=> D-Glucose 6-phosphate (R08639, EC 5.4.2.2). Catalysed by phosphoglucomutase: pgm.
D-Glucose 6-phosphate <=> D-Fructose 6-phosphate (R00771, EC 5.3.1.9). Catalysed by glucose-6-phosphate isomerase: pgi.
1D-myo-Inositol 3-phosphate <=> myo-Inositol. 1D-myo-Inositol 3-phosphate + H2O <=> myo-Inositol + Orthophosphate (R01187, EC 3.1.3.25). Catalysed by myo-inositol-1(or 4)-monophosphatase: suhB (GMOLON4_2750).
Starch <=> D-Glucose 1-phosphate. Starch + Orthophosphate <=> Amylose + D-Glucose 1-phosphate (R02111, EC 2.4.1.1). Catalysed by glycogen phosphorylase: glgP (GMOLON4_1032); 4-alpha-glucanotransferase: malQ (GMOLON4_1331).
L-Homoserine <=> O-Succinyl-L-homoserine. Succinyl-CoA + L-Homoserine <=> CoA + O-Succinyl-L-homoserine (R01777, EC 2.3.1.46). Catalysed by homoserine O-acetyltransferase/O-succinyltransferase: metX (GMOLON4_1169).
O-Succinyl-L-homoserine <=> Succinate + L-Cystathionine. O-Succinyl-L-homoserine + L-Cysteine <=> L-Cystathionine + Succinate (R03260, EC 2.5.1.48). Catalysed by cystathionine gamma-synthase: metB (GMOLON4_1093), metB (GMOLON4_1158), metB (GMOLON4_2102).
Succinate <=> Succinyl-CoA. ATP + Succinate + CoA <=> ADP + Orthophosphate + Succinyl-CoA (R00405, EC 6.2.1.5). Catalysed by succinyl-CoA synthetase alpha subunit: sucD (GMOLON4_3137); succinyl-CoA synthetase beta subunit: sucC (GMOLON4_3136).
Succinate <=> Fumarate. Quinone + Succinate <=> Hydroquinone + Fumarate (R02164, EC 1.3.5.1). Catalysed by succinate dehydrogenase flavoprotein subunit: sdhA (GMOLON4_2908); succinate dehydrogenase iron-sulfur subunit: sdhB (GMOLON4_2907); succinate dehydrogenase cytochrome b subunit: sdhC (GMOLON4_2910); succinate dehydrogenase membrane anchor subunit: sdhD (GMOLON4_2909).
L-Threonine <=> Glycine. L-Threonine <=> Glycine + Acetaldehyde (R00751, EC 4.1.2.48). Catalysed by threonine aldolase: ltaE (GMOLON4_2958).
L-Threonine <=> 2-Oxobutanoate. L-Threonine <=> 2-Oxobutanoate + Ammonia (R00996, EC 4.3.1.19). Catalysed by threonine dehydratase: ilvA.
beta-Citronellol <=> (R)-(+)-Citronellal. beta-Citronellol + NAD+ <=> (R)-(+)-Citronellal + NADH + H+ (R10125, EC 1.1.1.-). Catalysed by citronellol/citronellal dehydrogenase: gdhI (GMOLON4_2396).
Fe-coproporphyrin III <=> Coproporphyrin III. Fe-coproporphyrin III + 2 H+ <=> Coproporphyrin III + Fe2+ (R11329, EC 4.99.1.9). Catalysed by protoporphyrin/coproporphyrin ferrochelatase: hemH.
Aminofructose 6-phosphate <=> Iminoerythrose 4-phosphate. Aminofructose 6-phosphate + D-Ribose 5-phosphate <=> Iminoerythrose 4-phosphate + Sedoheptulose 7-phosphate (R06590, EC 2.2.1.1). Catalysed by transketolase: tkt.
AMP <=> ADP. ATP + AMP <=> 2 ADP (R00127, EC 2.7.4.3). Catalysed by adenylate kinase: adk (GMOLON4_3042).
IMP <=> 1-(5'-Phosphoribosyl)-5-formamido-4-imidazolecarboxamide. IMP + H2O <=> 1-(5'-Phosphoribosyl)-5-formamido-4-imidazolecarboxamide (R01127, EC 3.5.4.10). Catalysed by phosphoribosylaminoimidazolecarboxamide formyltransferase / IMP cyclohydrolase: purH (GMOLON4_3140).
IMP <=> Xanthosine 5'-phosphate. IMP + NAD+ + H2O <=> Xanthosine 5'-phosphate + NADH + H+ (R01130, EC 1.1.1.205). Catalysed by IMP dehydrogenase: guaB (GMOLON4_3117), guaC (GMOLON4_3122).
Xanthosine 5'-phosphate <=> Xanthine. Xanthosine 5'-phosphate + Diphosphate <=> Xanthine + 5-Phospho-alpha-D-ribose 1-diphosphate (R02142, EC 2.4.2.8). Catalysed by hypoxanthine phosphoribosyltransferase: hptA (GMOLON4_2079).
Xanthosine 5'-phosphate <=> Xanthosine. Xanthosine 5'-phosphate + H2O <=> Xanthosine + Orthophosphate (R02719, EC 3.1.3.5). Catalysed by 5'-nucleotidase: nagD (GMOLON4_1841).
Xanthosine <=> Xanthine. Xanthosine + Orthophosphate <=> Xanthine + alpha-D-Ribose 1-phosphate (R02297, EC 2.4.2.1). Catalysed by purine-nucleoside phosphorylase: deoD (GMOLON4_2922).
(S)-Lactate <=> Pyruvate. (S)-Lactate + NAD+ <=> Pyruvate + NADH + H+ (R00703, EC 1.1.1.27). Catalysed by L-lactate dehydrogenase: ldh (GMOLON4_2242).
Ethanol <=> Acetaldehyde. Ethanol + NADP+ <=> Acetaldehyde + NADPH + H+ (R00746, EC 1.1.1.2). Catalysed by alcohol dehydrogenase (NADP+): adhA (GMOLON4_2419).
Ethanol <=> Acetaldehyde. Ethanol + NAD+ <=> Acetaldehyde + NADH + H+ (R00754, EC 1.1.1.1). Catalysed by S-(hydroxymethyl)glutathione dehydrogenase / alcohol dehydrogenase: adhC (GMOLON4_1057), rph (GMOLON4_1974), adh (GMOLON4_3088), frmA (GMOLON4_806); alcohol dehydrogenase, propanol-preferring: adhP (GMOLON4_1496), adh (GMOLON4_1546), adhA (GMOLON4_510).
5-Phosphoribosylamine <=> 5-Phospho-alpha-D-ribose 1-diphosphate. 5-Phosphoribosylamine + Diphosphate + L-Glutamate <=> L-Glutamine + 5-Phospho-alpha-D-ribose 1-diphosphate + H2O (R01072, EC 2.4.2.14). Catalysed by amidophosphoribosyltransferase: purF (GMOLON4_2194).
L-Leucine <=> 4-Methyl-2-oxopentanoate. L-Leucine + 2-Oxoglutarate <=> 4-Methyl-2-oxopentanoate + L-Glutamate (R01090, EC 2.6.1.42). Catalysed by branched-chain amino acid aminotransferase: ilvE.
Butanoyl-CoA <=> Crotonoyl-CoA. Butanoyl-CoA + FAD <=> FADH2 + Crotonoyl-CoA (R01175, EC 1.3.3.6, 1.3.8.7). Catalysed by acyl-CoA oxidase: fadE; acyl-CoA dehydrogenase: bbsG (GMOLON4_1242).
beta-D-Glucose <=> beta-D-Glucose 6-phosphate. Polyphosphate + beta-D-Glucose <=> Polyphosphate + beta-D-Glucose 6-phosphate (R02187, EC 2.7.1.63). Catalysed by polyphosphate glucokinase: ppgK (GMOLON4_1012).
Apo-[acyl-carrier protein] <=> Acyl-carrier protein. CoA + Apo-[acyl-carrier protein] <=> Adenosine 3',5'-bisphosphate + Acyl-carrier protein (R01625, EC 2.7.8.7). Catalysed by holo-[acyl-carrier protein] synthase: acpS (GMOLON4_3109).
alpha-D-Glucose <=> alpha-D-Glucose 6-phosphate. Polyphosphate + alpha-D-Glucose <=> Polyphosphate + alpha-D-Glucose 6-phosphate (R02189, EC 2.7.1.63). Catalysed by polyphosphate glucokinase: ppgK.
Prunasin <=> Mandelonitrile. Prunasin + H2O <=> Mandelonitrile + D-Glucose (R02558, EC 3.2.1.21). Catalysed by beta-glucosidase: bglB.
(R,R)-Butane-2,3-diol <=> (R)-Acetoin. (R,R)-Butane-2,3-diol + NAD+ <=> (R)-Acetoin + NADH + H+ (R02946, EC 1.1.1.4). Catalysed by (R,R)-butanediol dehydrogenase / meso-butanediol dehydrogenase / diacetyl reductase: bdhA (GMOLON4_2271), adh (GMOLON4_3154).
Prunasin <=> Amygdalin. Prunasin + D-Glucose <=> Amygdalin + H2O (R02985, EC 3.2.1.21). Catalysed by beta-glucosidase: bglB.
(S)-2-Methylbutanoyl-CoA <=> 2-Methylbut-2-enoyl-CoA. (S)-2-Methylbutanoyl-CoA + Acceptor <=> 2-Methylbut-2-enoyl-CoA + Reduced acceptor (R03172, EC 1.3.8.7). Catalysed by acyl-CoA dehydrogenase: bbsG.
Links (S)-2-Methylbutanoyl-CoA and CoA. (S)-2-Methylbutanoyl-CoA + Enzyme N6-(dihydrolipoyl)lysine <=> CoA + [Dihydrolipoyllysine-residue (2-methylpropanoyl)transferase] S-(2-methylbutanoyl)dihydrolipoyllysine (R03174, EC 2.3.1.168). Catalysed by 2-oxoisovalerate dehydrogenase E2 component (dihydrolipoyl transacylase): sucB (GMOLON4_2479), bkdC (GMOLON4_2718).
5'-Phosphoribosylglycinamide <=> 5'-Phosphoribosyl-N-formylglycinamide. 10-Formyltetrahydrofolate + 5'-Phosphoribosylglycinamide <=> Tetrahydrofolate + 5'-Phosphoribosyl-N-formylglycinamide (R04325, EC 2.1.2.2). Catalysed by phosphoribosylglycinamide formyltransferase 1: purN (GMOLON4_3139).
5'-Phosphoribosyl-N-formylglycinamide <=> 2-(Formamido)-N1-(5'-phosphoribosyl)acetamidine. ATP + 5'-Phosphoribosyl-N-formylglycinamide + L-Glutamine + H2O <=> ADP + Orthophosphate + 2-(Formamido)-N1-(5'-phosphoribosyl)acetamidine + L-Glutamate (R04463, EC 6.3.5.3). Catalysed by phosphoribosylformylglycinamidine synthase subunit PurS: purS (GMOLON4_2218); phosphoribosylformylglycinamidine synthase subunit PurQ / glutaminase: purQ; phosphoribosylformylglycinamidine synthase subunit PurL: purL (GMOLON4_2232).
2-(Formamido)-N1-(5'-phosphoribosyl)acetamidine <=> Aminoimidazole ribotide. ATP + 2-(Formamido)-N1-(5'-phosphoribosyl)acetamidine <=> ADP + Orthophosphate + Aminoimidazole ribotide (R04208, EC 6.3.3.1). Catalysed by phosphoribosylformylglycinamidine cyclo-ligase: purM (GMOLON4_2192).
Aminoimidazole ribotide <=> 5-Carboxyamino-1-(5-phospho-D-ribosyl)imidazole. ATP + Aminoimidazole ribotide + HCO3- <=> ADP + Orthophosphate + 5-Carboxyamino-1-(5-phospho-D-ribosyl)imidazole (R07404, EC 6.3.4.18). Catalysed by 5-(carboxyamino)imidazole ribonucleotide synthase: purK (GMOLON4_2937).
5-Carboxyamino-1-(5-phospho-D-ribosyl)imidazole <=> 1-(5-Phospho-D-ribosyl)-5-amino-4-imidazolecarboxylate (R07405, EC 5.4.99.18). Catalysed by 5-(carboxyamino)imidazole ribonucleotide mutase: purE (GMOLON4_2938).
1-(5-Phospho-D-ribosyl)-5-amino-4-imidazolecarboxylate <=> 1-(5'-Phosphoribosyl)-5-amino-4-(N-succinocarboxamide)-imidazole. ATP + 1-(5-Phospho-D-ribosyl)-5-amino-4-imidazolecarboxylate + L-Aspartate <=> ADP + Orthophosphate + 1-(5'-Phosphoribosyl)-5-amino-4-(N-succinocarboxamide)-imidazole (R04591, EC 6.3.2.6). Catalysed by phosphoribosylaminoimidazole-succinocarboxamide synthase: purC (GMOLON4_2210).
1-(5'-Phosphoribosyl)-5-amino-4-(N-succinocarboxamide)-imidazole <=> 1-(5'-Phosphoribosyl)-5-amino-4-imidazolecarboxamide. 1-(5'-Phosphoribosyl)-5-amino-4-(N-succinocarboxamide)-imidazole <=> Fumarate + 1-(5'-Phosphoribosyl)-5-amino-4-imidazolecarboxamide (R04559, EC 4.3.2.2). Catalysed by adenylosuccinate lyase: purB (GMOLON4_2471).
1-(5'-Phosphoribosyl)-5-amino-4-imidazolecarboxamide <=> 1-(5'-Phosphoribosyl)-5-formamido-4-imidazolecarboxamide. 10-Formyltetrahydrofolate + 1-(5'-Phosphoribosyl)-5-amino-4-imidazolecarboxamide <=> Tetrahydrofolate + 1-(5'-Phosphoribosyl)-5-formamido-4-imidazolecarboxamide (R04560, EC 2.1.2.3). Catalysed by phosphoribosylaminoimidazolecarboxamide formyltransferase / IMP cyclohydrolase: purH.
2-Octaprenyl-6-methoxy-1,4-benzoquinone <=> 2-Octaprenyl-3-methyl-6-methoxy-1,4-benzoquinone. 2-Octaprenyl-6-methoxy-1,4-benzoquinone + S-Adenosyl-L-methionine <=> 2-Octaprenyl-3-methyl-6-methoxy-1,4-benzoquinone + S-Adenosyl-L-homocysteine (R04990). Catalysed by demethylmenaquinone methyltransferase / 2-methoxy-6-polyprenyl-1,4-benzoquinol methylase: menG.
meso-2,3-Butanediol <=> (S)-Acetoin. meso-2,3-Butanediol + NAD+ <=> (S)-Acetoin + NADH + H+ (R10504, EC 1.1.1.-). Catalysed by (R,R)-butanediol dehydrogenase / meso-butanediol dehydrogenase / diacetyl reductase: bdhA, adh.
Very-long-chain acyl-CoA <=> Very-long-chain alpha-carboxyacyl-CoA. ATP + Very-long-chain acyl-CoA + HCO3- <=> ADP + Orthophosphate + Very-long-chain alpha-carboxyacyl-CoA (R13256, EC 6.4.1.-). Catalysed by acetyl-CoA/propionyl-CoA/long-chain acyl-CoA carboxylase, biotin carboxylase, biotin carboxyl carrier protein: accC; propionyl-CoA/long-chain acyl-CoA carboxylase carboxyl transferase subunit: pccB.
Links Sinigrin and Sinigrin-6-phosphate. Sinigrin + Protein N(pi)-phospho-L-histidine <=> Sinigrin-6-phosphate + Protein histidine (R13791, EC 2.7.1.-). Catalysed by beta-glucoside PTS system EIICBA component: bglP (GMOLON4_331).
UDP-glucose <=> D-Glucose 1-phosphate. UTP + D-Glucose 1-phosphate <=> Diphosphate + UDP-glucose (R00289, EC 2.7.7.9). Catalysed by UTP--glucose-1-phosphate uridylyltransferase: galU (GMOLON4_1709).
Links UDP-glucose and UDP-6-sulfoquinovose. UDP-glucose + Sulfite <=> UDP-6-sulfoquinovose + H2O (R05775, EC 3.13.1.1). Catalysed by UDP-sulfoquinovose synthase: sqdB (GMOLON4_2345).
(S)-3-Methyl-2-oxopentanoic acid + Enzyme N6-(lipoyl)lysine <=> [Dihydrolipoyllysine-residue (2-methylpropanoyl)transferase] S-(2-methylbutanoyl)dihydrolipoyllysine + CO2 (R04225, EC 1.2.4.4). Catalysed by 2-oxoisovalerate dehydrogenase E1 component subunit alpha: pdhA (GMOLON4_2477), pdhA (GMOLON4_2716), bkdF (GMOLON4_809); 2-oxoisovalerate dehydrogenase E1 component subunit beta: pdhB (GMOLON4_2478), bkdB (GMOLON4_2717).
Enzyme N6-(dihydrolipoyl)lysine + NAD+ <=> Enzyme N6-(lipoyl)lysine + NADH + H+ (R07618, EC 1.8.1.4). Catalysed by dihydrolipoyl dehydrogenase: lpdB.
Sinigrin-6-phosphate + H2O <=> Allyl isothiocyanate + Sulfate + D-Glucose 6-phosphate (R13792, EC 3.2.1.86). Catalysed by 6-phospho-beta-glucosidase: bgla (GMOLON4_332).

Modules complete in this genome:
Valine/isoleucine biosynthesis, pyruvate => valine / 2-oxobutanoate => isoleucine (M00019)
Cysteine biosynthesis, serine => cysteine (M00021)
Tryptophan biosynthesis, chorismate => tryptophan (M00023)
C10-C20 isoprenoid biosynthesis, bacteria (M00364)
C10-C20 isoprenoid biosynthesis, archaea (M00365)
Histidine biosynthesis, PRPP => histidine (M00026)
Threonine biosynthesis, aspartate => homoserine => threonine (M00018)
Leucine biosynthesis, 2-oxoisovalerate => 2-oxoisocaproate (M00432)
dTDP-L-Rha biosynthesis, Glc-1P => dTDP-L-Rha (M00793)

Related pathways:
Glycolysis / Gluconeogenesis; Citrate cycle (TCA cycle); Pentose phosphate pathway; Ascorbate and aldarate metabolism; Mycolic acid biosynthesis; Ubiquinone and other terpenoid-quinone biosynthesis; Arginine biosynthesis; Purine metabolism; Alanine, aspartate and glutamate metabolism; Glycine, serine and threonine metabolism; Monobactam biosynthesis; Cysteine and methionine metabolism; Valine, leucine and isoleucine degradation; Valine, leucine and isoleucine biosynthesis; Lysine biosynthesis; Carbapenem biosynthesis; Histidine metabolism; Tryptophan metabolism; Phenylalanine, tyrosine and tryptophan biosynthesis; Novobiocin biosynthesis; Cyanoamino acid metabolism; Starch and sucrose metabolism; Streptomycin biosynthesis; Polyketide sugar unit biosynthesis; Acarbose and validamycin biosynthesis; Glycerophospholipid metabolism; alpha-Linolenic acid metabolism; Glyoxylate and dicarboxylate metabolism; Butanoate metabolism; Riboflavin metabolism; Pantothenate and CoA biosynthesis; Porphyrin metabolism; Terpenoid backbone biosynthesis; Biosynthesis of various plant secondary metabolites
